One subsystem of Path2Models BMID000000140443, a genome-scale metabolic model of Streptococcus pneumoniae serotype 4 (strain ATCC BAA-334 / TIGR4): 10 reactions and 10 genes.
The model assigns no subsystems; reactions are grouped by the KEGG pathway of their KEGG reaction, so a group may be only a fragment of its pathway. Arrows are two-way because the pipeline did not curate directions.

1. ATP:FMN adenylyltransferase, EC 2.7.7.2
   H(+) + ATP + flavin mononucleotide <-> diphosphate(3-) + FAD  (intracellular)
   Genes: SP_1110 or MetaCyc_GHGN_1115_MONOMER

2. GTP 7,8-8,9-dihydrolase (diphosphate-forming), EC 3.5.4.25
   3 H2O + GTP <-> 2 H(+) + diphosphate(3-) + formate + 2,5-diamino-4-hydroxy-6-(5-phosphonatoribosylamino)pyrimidine(3-)  (intracellular)
   Genes: SP_0176 or MetaCyc_GHGN_182_MONOMER

3. 2,5-Diamino-6-hydroxy-4-(5-phosphoribosylamino)-pyrimidine 2-aminohydrolase, EC 3.5.4.26
   H(+) + H2O + 2,5-diamino-4-hydroxy-6-(5-phosphonatoribosylamino)pyrimidine(3-) <-> NH4(+) + 5-amino-6-(5-phospho-D-ribosylamino)uracil  (intracellular)
   Genes: SP_0178 or MetaCyc_GHGN_184_MONOMER

4. 5-amino-6-(5-phosphoribitylamino)uracil:NADP+ 1'-oxidoreductase, EC 1.1.1.193
   H(+) + 5-amino-6-(5-phospho-D-ribosylamino)uracil + NADPH <-> 5-amino-6-(5-phospho-D-ribitylamino)uracil + NADP(+)  (intracellular)
   Genes: SP_0178 or MetaCyc_GHGN_184_MONOMER

5. R07280, EC 3.1.3.-
   5-amino-6-(D-ribitylamino)uracil + phosphate <-> 5-amino-6-(5-phospho-D-ribitylamino)uracil + H2O  (intracellular)

6. D-ribulose 5-phosphate formate-lyase (L-3,4-dihydroxybutan-2-one 4-phosphate-forming), EC 4.1.99.12
   H(+) + 1-deoxy-L-glycero-tetrulose 4-phosphate + formate <-> D-ribulose 5-phosphate(2-)  (intracellular)
   Genes: SP_0176 or MetaCyc_GHGN_182_MONOMER

7. ATP:riboflavin 5'-phosphotransferase, EC 2.7.1.26
   H(+) + flavin mononucleotide + ADP <-> riboflavin + ATP  (intracellular)
   Genes: SP_1110 or MetaCyc_GHGN_1115_MONOMER

8. 6,7-Dimethyl-8-(1-D-ribityl)lumazine:6,7-dimethyl-8-(1-D-ribityl)lumazine 2,3-butanediyltransferase, EC 2.5.1.9
   H(+) + riboflavin + 5-amino-6-(D-ribitylamino)uracil <-> H(+) + 2 6,7-dimethyl-8-(1-D-ribityl)lumazine  (intracellular)
   Genes: SP_0177 or MetaCyc_GHGN_183_MONOMER

9. 5-amino-6-(D-ribitylamino)uracil butanedionetransferase, EC 2.5.1.78, 2.5.1.9
   H(+) + 6,7-dimethyl-8-(1-D-ribityl)lumazine + 2 H2O + phosphate <-> H(+) + 1-deoxy-L-glycero-tetrulose 4-phosphate + 5-amino-6-(D-ribitylamino)uracil  (intracellular)
   Genes: SP_0175 or MetaCyc_GHGN_181_MONOMER

10. CTP:riboflavin 5'-phosphotransferase, EC 2.7.1.161
   H(+) + CDP + flavin mononucleotide <-> riboflavin + CTP(3-)  (intracellular)
   Genes: SP_1110

Subsystem: Riboflavin metabolism